Cardiolipin Biosynthesis CL(15:0/i-16:0/i-18:0/i-22:0) (SMP0636216)

Organism: Rattus norvegicus
Category: Metabolite Pathway / Metabolic
Propagated by homology from SMP0205324

Summary
Cardiolipin (CL) is an important component of the inner mitochondrial membrane where it constitutes about 20% of the total lipid composition. It is essential for the optimal function of numerous enzymes that are involved in mitochondrial energy metabolism (Wikipedia). Cardiolipin biosynthesis occurs mainly in the mitochondria, but there also exists an alternative synthesis route for CDP-diacylglycerol that takes place in the endoplasmic reticulum. This second route may supplement this pathway. All membrane-localized enzymes are coloured dark green in the image. First, dihydroxyacetone phosphate (or glycerone phosphate) from glycolysis is used by the cytosolic enzyme glycerol-3-phosphate dehydrogenase [NAD(+)] to synthesize sn-glycerol 3-phosphate. Second, the mitochondrial outer membrane enzyme glycerol-3-phosphate acyltransferase esterifies an acyl-group to the sn-1 position of sn-glycerol 3-phosphate to form 1-acyl-sn-glycerol 3-phosphate (lysophosphatidic acid or LPA). Third, the enzyme 1-acyl-sn-glycerol-3-phosphate acyltransferase converts LPA into phosphatidic acid (PA or 1,2-diacyl-sn-glycerol 3-phosphate) by esterifying an acyl-group to the sn-2 position of the glycerol backbone. PA is then transferred to the inner mitochondrial membrane to continue cardiolipin synthesis. Fourth, magnesium-dependent phosphatidate cytidylyltransferase catalyzes the conversion of PA into CDP-diacylglycerol. Fifth, CDP-diacylglycerol--glycerol-3-phosphate 3-phosphatidyltransferase synthesizes phosphatidylglycerophosphate (PGP). Sixth, phosphatidylglycerophosphatase and protein-tyrosine phosphatase dephosphorylates PGP to form phosphatidylglycerol (PG). Last, cardiolipin synthase catalyzes the synthesis of cardiolipin by transferring a phosphatidyl group from a second CDP-diacylglycerol to PG. It requires a divalent metal cation cofactor.